AGORA2 Salmonella enterica subsp enterica serovar Enteritidis str 20037: Heme synthesis
Organism: Salmonella enterica subsp enterica serovar Enteritidis str 20037
9 reactions and 12 genes.

1. Ferrochelatase, Cytosol
   Fe2+ + Protoporphyrin => 2 H+ + Protoheme  (cytosol)
   Genes: SE20037_RS31535

2. Heme O synthase, EC 2.5.1.-
   Farnesyl diphosphate + H2O + Protoheme => Heme O + Diphosphate  (cytosol)
   Genes: SE20037_RS43580

3. glutamate-1-semialdehyde aminotransferase, EC 5.4.3.8
   L-Glutamate 1-semialdehyde <=> 5-Amino-4-oxopentanoate  (cytosol)
   Genes: SE20037_RS36140

4. Porphobilinogen Synthase, EC 4.2.1.24
   2 5-Amino-4-oxopentanoate => 2 H2O + H+ + Porphobilinogen  (cytosol)
   Genes: SE20037_RS47105 or WP_071591220.1

5. Hydroxymethylbilane Synthase, EC 2.5.1.61, 4.3.1.8
   H2O + 4 Porphobilinogen => Hydroxymethylbilane + 4 Ammonium  (cytosol)
   Genes: SE20037_RS41555

6. Uroporphyrinogen-Iii Synthase, EC 4.2.1.75
   Hydroxymethylbilane => H2O + Uroporphyrinogen III  (cytosol)
   Genes: (WP_000025494.1 or SE20037_RS41550) or (WP_001272703.1 or SE20037_RS47115)

7. Uroporphyrinogen Decarboxylase (Uroporphyrinogen Iii), EC 4.1.1.37
   4 H+ + Uroporphyrinogen III => 4 CO2 + Coproporphyrinogen III  (cytosol)
   Genes: SE20037_RS32845

8. Coproporphyrinogen Oxidase (O2 Required), EC 1.3.3.3
   Coproporphyrinogen III + 2 H+ + O2 => 2 CO2 + 2 H2O + Protoporphyrinogen IX  (cytosol)
   Genes: SE20037_RS26205

9. uroporphyrinogen decarboxylase (uroporphyrinogen I), EC 4.1.1.37
   UroporphyrinogenI + 4 H+ => 4 CO2 + Coproporphyrinogen I  (cytosol)
   Genes: SE20037_RS32845

Genes: SE20037_RS26205, SE20037_RS31535, SE20037_RS36140, SE20037_RS43580, SE20037_RS41555, SE20037_RS47105, WP_071591220.1, WP_000025494.1, SE20037_RS41550, WP_001272703.1, SE20037_RS47115, SE20037_RS32845